blankName (saracardoso/Metabolic_Models), a genome-scale metabolic model of Homo sapiens: subsystems with one or two reactions

Fatty acid desaturation (odd-chain)
1. MAR02288, EC 1.14.19.1
   H+ + heptadecanoyl-CoA + NADPH + O2 -> (10Z)-heptadecenoyl-CoA + 2 H2O + NADP+  (cytosol)
   Genes: SCD or SCD5
2. MAR02289, EC 1.14.19.1
   H+ + heptadecanoyl-CoA + NADPH + O2 -> 9-heptadecenoyl-CoA + 2 H2O + NADP+  (cytosol)
   Genes: SCD or SCD5 Closed in the default model.

Lipoic acid metabolism
1. MAR06397, EC 1.8.1.4
   H+ + lipoic acid + NADH <-> dihydrolipoate + NAD+  (cytosol)
   Genes: DLD

Beta oxidation of odd-chain fatty acids (peroxisomal)
1. MAR03056
   10 CoA + 10 H2O + 10 NAD+ + 10 O2 + tricosanoyl-CoA -> 10 acetyl-CoA + 10 H+ + 10 H2O2 + 10 NADH + propanoyl-CoA  (peroxisome)
   Evidence: PMID 16756494

Urea cycle
1. Carbon-Dioxide:Ammonia Ligase (ADP-Forming, Carbamate-Phosphorylating) (MAR02006), EC 6.3.4.16
   2 ATP + CO2 + H2O + NH4+ -> 2 ADP + carbamoyl-phosphate + 3 H+ + Pi  (mitochondria)
   Genes: CPS1
   Evidence: PMID 15897806, 175068, 2893372, 3886433, 4347313, 7248316 Closed in the default model.
2. RE0691C (MAR02527)
   4-aminobutanal <-> 1-pyrroline + H2O  (cytosol)
   Evidence: PMID 10047787, 7040832

Vitamin C metabolism
1. RE2898C (MAR03265), EC 1.1.1.188
   monodehydroascorbate -> dehydroascorbic acid + H+  (cytosol)
   Evidence: PMID 11160563

Vitamin B2 metabolism
1. FAD Diphosphatase (MAR08968)
   FAD + H2O -> AMP + 2 H+ + FMN  (extracellular)
   Genes: ENPP1

CoA catabolism
1. Lysosomal Acid Phosphorylase (CoA) (MAR08978)
   H2O + CoA -> Pi + dephospho-CoA  (extracellular) Closed in the default model.

Hippurate metabolism
1. Benzoyl Coenzyme A Formation (MAR10457)
   ATP + CoA + benzoate -> AMP + PPi + Benzoyl Coenzyme A  (mitochondria)
   Evidence: PMID 20849615, 23342949
2. Hippurate (Benzoylglycinate) Formation (MAR10458)
   glycine + Benzoyl Coenzyme A -> CoA + H+ + hippurate  (mitochondria)
   Evidence: PMID 20849615, 23342949